One subsystem of AGORA2 Salmonella enterica subsp enterica serovar Typhi str BL196, a genome-scale metabolic model of Salmonella enterica subsp enterica serovar Typhi str BL196, version 2.01: 131 reactions and 11 genes.

- 2-methylpropionyl-ACP,isobutyryl-ACP + H+ + Malonyl-[acyl-carrier protein] → 4-methyl-3-oxo-pentanoyl-ACP + acyl carrier protein + CO2 in the cytosol. 2-methylpropionyl-ACPmalonyl-[acyl-carrier-protein] C-acyltransferase (decarboxylating) (EC 2.3.1.41), encoded by STBL196_RS0114945 and STBL196_RS0117145. MetaNetX MNXR47568.
- 4-methyl-3-oxo-pentanoyl-ACP + H+ + NADPH ⇌ 4-methyl-3-hydroxy-pentanoyl-ACP + NADP+ in the cytosol. 4-methyl-3-oxo-pentanoyl-ACPNADP+ oxidoreductase (EC 1.1.1.100), encoded by STBL196_RS0114955. MetaNetX MNXR27684.
- 3-methylbutanoyl-ACP,isovaleryl-ACP + H+ + Malonyl-[acyl-carrier protein] → 5-methyl-3-oxo-hexanoyl-ACP + acyl carrier protein + CO2 in the cytosol. 3-methylbutanoyl-ACPmalonyl-[acyl-carrier-protein] C-acyltransferase (decarboxylating) (EC 2.3.1.41), encoded by STBL196_RS0117145 and STBL196_RS0114945. MetaNetX MNXR47561.
- 5-methyl-3-oxo-hexanoyl-ACP + H+ + NADPH ⇌ 5-methyl-3-hydroxy-hexanoyl-ACP + NADP+ in the cytosol. 5-methyl-3-oxo-hexanoyl-ACPNADP+ oxidoreductase (EC 1.1.1.100), encoded by STBL196_RS0114955. MetaNetX MNXR27659.
- 5-methyl-3-hydroxy-hexanoyl-ACP → 5-methyl-trans-hex-2-enoyl-ACP + H2O in the cytosol. 5-methyl-3-hydroxy-hexanoyl-ACP hydro-lyase (EC 4.2.1.59), no gene assigned. MetaNetX MNXR27660.
- 5-methyl-trans-hex-2-enoyl-ACP + H+ + NADH → 5-methyl-hexanoyl-ACP + NAD+ in the cytosol. 5-methyl-trans-hex-2-enoyl-ACPNAD+ oxidoreductase (A-specific) (EC 1.3.1.9), encoded by STBL196_RS0104495. MetaNetX MNXR27713.
- 5-methyl-hexanoyl-ACP + H+ + Malonyl-[acyl-carrier protein] → 7-methyl-3-oxo-octanoyl-ACP + acyl carrier protein + CO2 in the cytosol. 5-methyl-hexanoyl-ACPmalonyl-[acyl-carrier-protein] C-acyltransferase (decarboxylating) (EC 2.3.1.41), encoded by STBL196_RS0117145 and STBL196_RS0114945. MetaNetX MNXR47562.
- 7-methyl-3-oxo-octanoyl-ACP + H+ + NADPH ⇌ 7-methyl-3-hydroxy-octanoyl-ACP + NADP+ in the cytosol. 7-methyl-3-oxo-octanoyl-ACPNADP+ oxidoreductase (EC 1.1.1.100), encoded by STBL196_RS0114955. MetaNetX MNXR27663.
- 7-methyl-3-hydroxy-octanoyl-ACP → 7-methyl-trans-oct-2-enoyl-ACP + H2O in the cytosol. 7-methyl-3-hydroxy-octanoyl-ACP hydro-lyase (EC 4.2.1.59), no gene assigned. MetaNetX MNXR27664.
- 7-methyl-trans-oct-2-enoyl-ACP + H+ + NADH → 7-methyl-octanoyl-ACP + NAD+ in the cytosol. 7-methyl-trans-oct-2-enoyl-ACPNAD+ oxidoreductase (A-specific) (EC 1.3.1.9), encoded by STBL196_RS0104495. MetaNetX MNXR27714.
- 7-methyl-octanoyl-ACP + H+ + Malonyl-[acyl-carrier protein] → 9-methyl-3-oxo-decanoyl-ACP + acyl carrier protein + CO2 in the cytosol. 7-methyl-octanoyl-ACPmalonyl-[acyl-carrier-protein] C-acyltransferase (decarboxylating) (EC 2.3.1.41), encoded by STBL196_RS0114945 and STBL196_RS0117145. MetaNetX MNXR47563.
- 9-methyl-3-oxo-decanoyl-ACP + H+ + NADPH ⇌ 9-methyl-3-hydroxy-decanoyl-ACP + NADP+ in the cytosol. 9-methyl-3-oxo-decanoyl-ACPNADP+ oxidoreductase (EC 1.1.1.100), encoded by STBL196_RS0114955. MetaNetX MNXR27667.
- 9-methyl-3-hydroxy-decanoyl-ACP → 9-methyl-trans-dec-2-enoyl-ACP + H2O in the cytosol. 9-methyl-3-hydroxy-decanoyl-ACP hydro-lyase (EC 4.2.1.59), no gene assigned. MetaNetX MNXR27668.
- 9-methyl-trans-dec-2-enoyl-ACP + H+ + NADH → 9-methyl-decanoyl-ACP + NAD+ in the cytosol. 9-methyl-trans-dec-2-enoyl-ACPNAD+ oxidoreductase (A-specific) (EC 1.3.1.9), encoded by STBL196_RS0104495. MetaNetX MNXR27715.
- 9-methyl-decanoyl-ACP + H+ + Malonyl-[acyl-carrier protein] → 11-methyl-3-oxo-dodecanoyl-ACP + acyl carrier protein + CO2 in the cytosol. 9-methyl-decanoyl-ACPmalonyl-[acyl-carrier-protein] C-acyltransferase (decarboxylating) (EC 2.3.1.41), encoded by STBL196_RS0114945 and STBL196_RS0117145. MetaNetX MNXR47564.
- 11-methyl-3-oxo-dodecanoyl-ACP + H+ + NADPH ⇌ 11-methyl-3-hydroxy-dodecanoyl-ACP + NADP+ in the cytosol. 11-methyl-3-oxo-dodecanoyl-ACPNADP+ oxidoreductase (EC 1.1.1.100), encoded by STBL196_RS0114955. MetaNetX MNXR27671.
- 11-methyl-3-hydroxy-dodecanoyl-ACP → 11-methyl-trans-dodec-2-enoyl-ACP + H2O in the cytosol. 11-methyl-3-hydroxy-dodecanoyl-ACP hydro-lyase (EC 4.2.1.59), no gene assigned. MetaNetX MNXR27672.
- 11-methyl-trans-dodec-2-enoyl-ACP + H+ + NADH → 11-methyl-dodecanoyl-ACP + NAD+ in the cytosol. 11-methyl-trans-dodec-2-enoyl-ACPNAD+ oxidoreductase (A-specific) (EC 1.3.1.9), encoded by STBL196_RS0104495. MetaNetX MNXR27716.
- 11-methyl-dodecanoyl-ACP + H+ + Malonyl-[acyl-carrier protein] → 13-methyl-3-oxo-tetra-decanoyl-ACP + acyl carrier protein + CO2 in the cytosol. 11-methyl-dodecanoyl-ACPmalonyl-[acyl-carrier-protein] C-acyltransferase (decarboxylating) (EC 2.3.1.41), encoded by STBL196_RS0117145 and STBL196_RS0114945. MetaNetX MNXR47565.
- 13-methyl-3-oxo-tetra-decanoyl-ACP + H+ + NADPH ⇌ 13-methyl-3-hydroxy-tetra-decanoyl-ACP + NADP+ in the cytosol. 13-methyl-3-oxo-tetra-decanoyl-ACPNADP+ oxidoreductase (EC 1.1.1.100), encoded by STBL196_RS0114955. MetaNetX MNXR27675.
- 13-methyl-3-hydroxy-tetra-decanoyl-ACP → 13-methyl-trans-tetra-dec-2-enoyl-ACP + H2O in the cytosol. 13-methyl-3-hydroxy-tetra-decanoyl-ACP hydro-lyase (EC 4.2.1.59), no gene assigned. MetaNetX MNXR27676.
- 13-methyl-trans-tetra-dec-2-enoyl-ACP + H+ + NADH → 13-methyl-tetra-decanoyl-ACP + NAD+ in the cytosol. 13-methyl-trans-tetra-dec-2-enoyl-ACPNAD+ oxidoreductase (A-specific) (EC 1.3.1.9), encoded by STBL196_RS0104495. MetaNetX MNXR27717.
- 13-methyl-tetra-decanoyl-ACP + H+ + Malonyl-[acyl-carrier protein] → 15-methyl-3-oxo-hexa-decanoyl-ACP + acyl carrier protein + CO2 in the cytosol. 13-methyl-tetra-decanoyl-ACPmalonyl-[acyl-carrier-protein] C-acyltransferase (decarboxylating) (EC 2.3.1.41), encoded by STBL196_RS0114945 and STBL196_RS0117145. MetaNetX MNXR47566.
- 15-methyl-3-oxo-hexa-decanoyl-ACP + H+ + NADPH ⇌ 15-methyl-3-hydroxy-hexa-decanoyl-ACP + NADP+ in the cytosol. 15-methyl-3-oxo-hexa-decanoyl-ACPNADP+ oxidoreductase (EC 1.1.1.100), encoded by STBL196_RS0114955. MetaNetX MNXR27679.
- 15-methyl-3-hydroxy-hexa-decanoyl-ACP → 15-methyl-trans-hexa-dec-2-enoyl-ACP + H2O in the cytosol. 15-methyl-3-hydroxy-hexa-decanoyl-ACP hydro-lyase (EC 4.2.1.59), no gene assigned. MetaNetX MNXR27680.
- 15-methyl-trans-hexa-dec-2-enoyl-ACP + H+ + NADH → 15-methyl-hexa-decanoyl-ACP + NAD+ in the cytosol. 15-methyl-trans-hexa-dec-2-enoyl-ACPNAD+ oxidoreductase (A-specific) (EC 1.3.1.9), encoded by STBL196_RS0104495. MetaNetX MNXR27718.
- 2-methylbutanoyl-ACP,2-methylbutyryl-ACP + H+ + Malonyl-[acyl-carrier protein] → 4-methyl-3-oxo-hexanoyl-ACP + acyl carrier protein + CO2 in the cytosol. 4-methyl-3-oxo-hexanoyl-ACPmalonyl-[acyl-carrier-protein] C-acyltransferase (decarboxylating) (EC 2.3.1.41), encoded by STBL196_RS0114945 and STBL196_RS0117145. MetaNetX MNXR47554.
- 4-methyl-3-oxo-hexanoyl-ACP + H+ + NADPH ⇌ 4-methyl-3-hydroxy-hexanoyl-ACP + NADP+ in the cytosol. 4-methyl-3-oxo-hexanoyl-ACPNADP+ oxidoreductase (EC 1.1.1.100), encoded by STBL196_RS0114955. MetaNetX MNXR27634.
- 4-methyl-3-hydroxy-hexanoyl-ACP → 4-methyl-trans-hex-2-enoyl-ACP + H2O in the cytosol. 4-methyl-3-hydroxy-hexanoyl-ACP hydro-lyase (EC 4.2.1.59), no gene assigned. MetaNetX MNXR27635.
- 4-methyl-trans-hex-2-enoyl-ACP + H+ + NADH → 4-methyl-hexanoyl-ACP + NAD+ in the cytosol. 4-methyl-trans-hex-2-enoyl-ACPNAD+ oxidoreductase (A-specific) (EC 1.3.1.9), encoded by STBL196_RS0104495. MetaNetX MNXR27707.
- 4-methyl-hexanoyl-ACP + H+ + Malonyl-[acyl-carrier protein] → 6-methyl-3-oxo-octanoyl-ACP + acyl carrier protein + CO2 in the cytosol. 4-methyl-hexanoyl-ACPmalonyl-[acyl-carrier-protein] C-acyltransferase (decarboxylating) (EC 2.3.1.41), encoded by STBL196_RS0117145 and STBL196_RS0114945. MetaNetX MNXR47555.
- 6-methyl-3-oxo-octanoyl-ACP + H+ + NADPH ⇌ 6-methyl-3-hydroxy-octanoyl-ACP + NADP+ in the cytosol. 6-methyl-3-oxo-octanoyl-ACPNADP+ oxidoreductase (EC 1.1.1.100), encoded by STBL196_RS0114955. MetaNetX MNXR27638.
- 6-methyl-3-hydroxy-octanoyl-ACP → 6-methyl-trans-oct-2-enoyl-ACP + H2O in the cytosol. 6-methyl-3-hydroxy-octanoyl-ACP hydro-lyase (EC 4.2.1.59), no gene assigned. MetaNetX MNXR27639.
- 6-methyl-trans-oct-2-enoyl-ACP + H+ + NADH → 6-methyl-octanoyl-ACP + NAD+ in the cytosol. 6-methyl-trans-oct-2-enoyl-ACPNAD+ oxidoreductase (A-specific) (EC 1.3.1.9), encoded by STBL196_RS0104495. MetaNetX MNXR27708.
- 6-methyl-octanoyl-ACP + H+ + Malonyl-[acyl-carrier protein] → 8-methyl-3-oxo-decanoyl-ACP + acyl carrier protein + CO2 in the cytosol. 6-methyl-octanoyl-ACPmalonyl-[acyl-carrier-protein] C-acyltransferase (decarboxylating) (EC 2.3.1.41), encoded by STBL196_RS0117145 and STBL196_RS0114945. MetaNetX MNXR47556.
- 8-methyl-3-oxo-decanoyl-ACP + H+ + NADPH ⇌ 8-methyl-3-hydroxy-decanoyl-ACP + NADP+ in the cytosol. 8-methyl-3-oxo-decanoyl-ACPNADP+ oxidoreductase (EC 1.1.1.100), encoded by STBL196_RS0114955. MetaNetX MNXR27642.
- 8-methyl-3-hydroxy-decanoyl-ACP → 8-methyl-trans-dec-2-enoyl-ACP + H2O in the cytosol. 8-methyl-3-hydroxy-decanoyl-ACP hydro-lyase (EC 4.2.1.59), no gene assigned. MetaNetX MNXR27643.
- 8-methyl-trans-dec-2-enoyl-ACP + H+ + NADH → 8-methyl-decanoyl-ACP + NAD+ in the cytosol. 8-methyl-trans-dec-2-enoyl-ACPNAD+ oxidoreductase (A-specific) (EC 1.3.1.9), encoded by STBL196_RS0104495. MetaNetX MNXR27709.
- 8-methyl-decanoyl-ACP + H+ + Malonyl-[acyl-carrier protein] → 10-methyl-3-oxo-dodecanoyl-ACP + acyl carrier protein + CO2 in the cytosol. 8-methyl-decanoyl-ACPmalonyl-[acyl-carrier-protein] C-acyltransferase (decarboxylating) (EC 2.3.1.41), encoded by STBL196_RS0114945 and STBL196_RS0117145. MetaNetX MNXR47557.
- 10-methyl-3-oxo-dodecanoyl-ACP + H+ + NADPH ⇌ 10-methyl-3-hydroxy-dodecanoyl-ACP + NADP+ in the cytosol. 10-methyl-3-oxo-dodecanoyl-ACPNADP+ oxidoreductase (EC 1.1.1.100), encoded by STBL196_RS0114955. MetaNetX MNXR27646.
- 10-methyl-3-hydroxy-dodecanoyl-ACP → 10-methyl-trans-dodec-2-enoyl-ACP + H2O in the cytosol. 10-methyl-3-hydroxy-dodecanoyl-ACP hydro-lyase (EC 4.2.1.59), no gene assigned. MetaNetX MNXR27647.
- 10-methyl-trans-dodec-2-enoyl-ACP + H+ + NADH → 10-methyl-dodecanoyl-ACP + NAD+ in the cytosol. 10-methyl-trans-dodec-2-enoyl-ACPNAD+ oxidoreductase (A-specific) (EC 1.3.1.9), encoded by STBL196_RS0104495. MetaNetX MNXR27710.
- 10-methyl-dodecanoyl-ACP + H+ + Malonyl-[acyl-carrier protein] → 12-methyl-3-oxo-tetra-decanoyl-ACP + acyl carrier protein + CO2 in the cytosol. 10-methyl-dodecanoyl-ACPmalonyl-[acyl-carrier-protein] C-acyltransferase (decarboxylating) (EC 2.3.1.41), encoded by STBL196_RS0117145 and STBL196_RS0114945. MetaNetX MNXR47558.
- 12-methyl-3-oxo-tetra-decanoyl-ACP + H+ + NADPH ⇌ 12-methyl-3-hydroxy-tetra-decanoyl-ACP + NADP+ in the cytosol. 12-methyl-3-oxo-tetra-decanoyl-ACPNADP+ oxidoreductase (EC 1.1.1.100), encoded by STBL196_RS0114955. MetaNetX MNXR27650.
- 12-methyl-3-hydroxy-tetra-decanoyl-ACP → 12-methyl-trans-tetra-dec-2-enoyl-ACP + H2O in the cytosol. 12-methyl-3-hydroxy-tetra-decanoyl-ACP hydro-lyase (EC 4.2.1.59), no gene assigned. MetaNetX MNXR27651.
- 12-methyl-trans-tetra-dec-2-enoyl-ACP + H+ + NADH → 12-methyl-tetra-decanoyl-ACP + NAD+ in the cytosol. 12-methyl-trans-tetra-dec-2-enoyl-ACPNAD+ oxidoreductase (A-specific) (EC 1.3.1.9), encoded by STBL196_RS0104495. MetaNetX MNXR27711.
- 12-methyl-tetra-decanoyl-ACP + H+ + Malonyl-[acyl-carrier protein] → 14-methyl-3-oxo-hexa-decanoyl-ACP + acyl carrier protein + CO2 in the cytosol. 12-methyl-tetra-decanoyl-ACPmalonyl-[acyl-carrier-protein] C-acyltransferase (decarboxylating) (EC 2.3.1.41), encoded by STBL196_RS0114945 and STBL196_RS0117145. MetaNetX MNXR47559.
- 14-methyl-3-oxo-hexa-decanoyl-ACP + H+ + NADPH ⇌ 14-methyl-3-hydroxy-hexa-decanoyl-ACP + NADP+ in the cytosol. 14-methyl-3-oxo-hexa-decanoyl-ACPNADP+ oxidoreductase (EC 1.1.1.100), encoded by STBL196_RS0114955. MetaNetX MNXR27654.
- 14-methyl-3-hydroxy-hexa-decanoyl-ACP → 14-methyl-trans-hexa-dec-2-enoyl-ACP + H2O in the cytosol. 14-methyl-3-hydroxy-hexa-decanoyl-ACP hydro-lyase (EC 4.2.1.59), no gene assigned. MetaNetX MNXR27655.
- 14-methyl-trans-hexa-dec-2-enoyl-ACP + H+ + NADH → 14-methyl-hexa-decanoyl-ACP + NAD+ in the cytosol. 14-methyl-trans-hexa-dec-2-enoyl-ACPNAD+ oxidoreductase (A-specific) (EC 1.3.1.9), encoded by STBL196_RS0104495. MetaNetX MNXR27712.
- 10-methyl-trans-undec-2-enoyl-ACP + H+ + NADH → 10-methyl-undecanoyl-ACP + NAD+ in the cytosol. 10-methyl-trans-undec-2-enoyl-ACPNAD+ oxidoreductase (A-specific) (EC 1.3.1.9), encoded by STBL196_RS0104495. MetaNetX MNXR27722.
- 10-methyl-undecanoyl-ACP + H+ + Malonyl-[acyl-carrier protein] → 12-methyl-3-oxo-tridecanoyl-ACP + acyl carrier protein + CO2 in the cytosol. 10-methyl-undecanoyl-ACPmalonyl-[acyl-carrier-protein] C-acyltransferase (decarboxylating) (EC 2.3.1.41), encoded by STBL196_RS0117145 and STBL196_RS0114945. MetaNetX MNXR47572.
- 12-methyl-3-oxo-tridecanoyl-ACP + H+ + NADPH ⇌ 12-methyl-3-hydroxy-tridecanoyl-ACP + NADP+ in the cytosol. 12-methyl-3-oxo-tridecanoyl-ACPNADP+ oxidoreductase (EC 1.1.1.100), encoded by STBL196_RS0114955. MetaNetX MNXR27700.
- 12-methyl-trans-tridec-2-enoyl-ACP + H+ + NADH → 12-methyl-tridecanoyl-ACP + NAD+ in the cytosol. 12-methyl-trans-tridec-2-enoyl-ACPNAD+ oxidoreductase (A-specific) (EC 1.3.1.9), encoded by STBL196_RS0104495. MetaNetX MNXR27723.
- 12-methyl-tridecanoyl-ACP + H+ + Malonyl-[acyl-carrier protein] → 14-methyl-3-oxo-pentadecanoyl-ACP + acyl carrier protein + CO2 in the cytosol. 12-methyl-tridecanoyl-ACPmalonyl-[acyl-carrier-protein] C-acyltransferase (decarboxylating) (EC 2.3.1.41), encoded by STBL196_RS0117145 and STBL196_RS0114945. MetaNetX MNXR47573.
- 14-methyl-3-oxo-pentadecanoyl-ACP + H+ + NADPH ⇌ 14-methyl-3-hydroxy-pentadecanoyl-ACP + NADP+ in the cytosol. 14-methyl-3-oxo-pentadecanoyl-ACPNADP+ oxidoreductase (EC 1.1.1.100), encoded by STBL196_RS0114955. MetaNetX MNXR27704.
- 14-methyl-trans-pentadec-2-enoyl-ACP + H+ + NADH → 14-methyl-pentadecanoyl-ACP + NAD+ in the cytosol. 14-methyl-trans-pentadec-2-enoyl-ACPNAD+ oxidoreductase (A-specific) (EC 1.3.1.9), encoded by STBL196_RS0104495. MetaNetX MNXR27724.
- 4-methyl-trans-pent-2-enoyl-ACP + H+ + NADH → 4-methyl-pentanoyl-ACP + NAD+ in the cytosol. 4-methyl-trans-pent-2-enoyl-ACPNAD+ oxidoreductase (A-specific) (EC 1.3.1.9), encoded by STBL196_RS0104495. MetaNetX MNXR27719.
- 4-methyl-pentanoyl-ACP + H+ + Malonyl-[acyl-carrier protein] → 6-methyl-3-oxo-heptanoyl-ACP + acyl carrier protein + CO2 in the cytosol. 4-methyl-pentanoyl-ACPmalonyl-[acyl-carrier-protein] C-acyltransferase (decarboxylating) (EC 2.3.1.41), encoded by STBL196_RS0117145 and STBL196_RS0114945. MetaNetX MNXR47569.
- 6-methyl-3-oxo-heptanoyl-ACP + H+ + NADPH ⇌ 6-methyl-3-hydroxy-heptanoyl-ACP + NADP+ in the cytosol. 6-methyl-3-oxo-heptanoyl-ACPNADP+ oxidoreductase (EC 1.1.1.100), encoded by STBL196_RS0114955. MetaNetX MNXR27688.
- 6-methyl-trans-hept-2-enoyl-ACP + H+ + NADH → 6-methyl-heptanoyl-ACP + NAD+ in the cytosol. 6-methyl-trans-hept-2-enoyl-ACPNAD+ oxidoreductase (A-specific) (EC 1.3.1.9), encoded by STBL196_RS0104495. MetaNetX MNXR27720.
- 6-methyl-heptanoyl-ACP + H+ + Malonyl-[acyl-carrier protein] → 8-methyl-3-oxo-nonanoyl-ACP + acyl carrier protein + CO2 in the cytosol. 6-methyl-heptanoyl-ACPmalonyl-[acyl-carrier-protein] C-acyltransferase (decarboxylating) (EC 2.3.1.41), encoded by STBL196_RS0114945 and STBL196_RS0117145. MetaNetX MNXR47570.
- 8-methyl-3-oxo-nonanoyl-ACP + H+ + NADPH ⇌ 8-methyl-3-hydroxy-nonanoyl-ACP + NADP+ in the cytosol. 8-methyl-3-oxo-nonanoyl-ACPNADP+ oxidoreductase (EC 1.1.1.100), encoded by STBL196_RS0114955. MetaNetX MNXR27692.
- 8-methyl-trans-non-2-enoyl-ACP + H+ + NADH → 8-methyl-nonanoyl-ACP + NAD+ in the cytosol. 8-methyl-trans-non-2-enoyl-ACPNAD+ oxidoreductase (A-specific) (EC 1.3.1.9), encoded by STBL196_RS0104495. MetaNetX MNXR27721.
- 8-methyl-nonanoyl-ACP + H+ + Malonyl-[acyl-carrier protein] → 10-methyl-3-oxo-undecanoyl-ACP + acyl carrier protein + CO2 in the cytosol. 8-methyl-nonanoyl-ACPmalonyl-[acyl-carrier-protein] C-acyltransferase (decarboxylating) (EC 2.3.1.41), encoded by STBL196_RS0114945 and STBL196_RS0117145. MetaNetX MNXR47571.
- 10-methyl-3-oxo-undecanoyl-ACP + H+ + NADPH ⇌ 10-methyl-3-hydroxy-undecanoyl-ACP + NADP+ in the cytosol. 10-methyl-3-oxo-undecanoyl-ACPNADP+ oxidoreductase (EC 1.1.1.100), encoded by STBL196_RS0114955. MetaNetX MNXR27696.
- 2-Methylprop-2-enoyl-CoA + H2O → (S)-3-Hydroxyisobutyryl-CoA in the cytosol. 3-hydroxyacyl-CoA dehydratase (3-hydroxyisobutyryl-CoA) (EC 4.2.1.17), encoded by STBL196_RS0116065 or STBL196_RS0112885. MetaNetX MNXR32870.
- 2-methylcrotonoyl-CoA(4-) + H2O ⇌ (2S,3S)-3-hydroxy-2-methylbutanoyl-CoA(4-) in the cytosol. 2-Methylprop-2-enoyl-CoA (2-Methylbut-2-enoyl-CoA) (EC 4.2.1.17), encoded by STBL196_RS0116065 or STBL196_RS0112885. MetaNetX MNXR1873.
- (2S,3S)-3-hydroxy-2-methylbutanoyl-CoA(4-) + NAD+ ⇌ 2-methylacetoacetyl-CoA(4-) + H+ + NADH in the cytosol. 3-hydroxyacyl-CoA dehydrogenase (2-Methylacetoacetyl-CoA) (EC 1.1.1.35), encoded by (unknown gene and (STBL196_RS0112885 or STBL196_RS0116065)) or (STBL196_RS0116065 or STBL196_RS0112885). MetaNetX MNXR2909.
- ATP + CoA + tetradecanoate (n-C14:0) → AMP + Diphosphate + Tetradecanoyl-CoA (n-C14:0CoA) in the cytosol. Fatty-Acid- Coenzyme A Ligase (Tetradecanoate) (EC 6.2.1.3), encoded by STBL196_RS0106270 or WP_000758418.1.
- ATP + CoA + Hexadecanoate (n-C16:0) → AMP + Palmitoyl-CoA (n-C16:0CoA) + Diphosphate in the cytosol. C160 Fatty Acid Activation (EC 6.2.1.3), encoded by STBL196_RS0106270 or WP_000758418.1.
- ATP + CoA + Hexadecenoate (n-C16:1) ⇌ AMP + Hexadecenoyl-CoA (n-C16:1CoA) + Diphosphate in the cytosol. Fatty-Acid- Coenzyme A Ligase (Hexadecenoate), encoded by WP_000758418.1 or STBL196_RS0106270. MetaNetX MNXR99156.
- ATP + CoA + octadecanoate (n-C18:0) → AMP + Diphosphate + Stearoyl-CoA (n-C18:0CoA) in the cytosol. C180 Fatty Acid Activation (EC 6.2.1.3), encoded by STBL196_RS0106270 or WP_000758418.1.
- ATP + CoA + octadecenoate (n-C18:1) → AMP + Octadecenoyl-CoA (n-C18:1CoA) + Diphosphate in the cytosol. C181 Fatty Acid Activation (EC 6.2.1.3), encoded by WP_000758418.1 or STBL196_RS0106270.
- ATP + CoA + Fatty acid (Anteiso-C15:0) ⇌ fa4coa,Anteiso-C15:0 CoA Anteisopentadecanoyl-CoA + AMP + Diphosphate in the cytosol. fatty-acid--CoA ligase (ANTEISO15) (EC 6.2.1.3), encoded by STBL196_RS0106270 or WP_000758418.1. MetaNetX MNXR27602.
- ATP + CoA + Fatty acid (Anteiso-C17:0) ⇌ fa12coa,Anteiso-C17:0 CoA Anteisoheptadecanoyl-CoA + AMP + Diphosphate in the cytosol. fatty-acid--CoA ligase (ANTEISO17) (EC 6.2.1.3), encoded by WP_000758418.1 or STBL196_RS0106270. MetaNetX MNXR27605.
- ATP + CoA + Fatty acid (Iso-C14:0) ⇌ AMP + fa1coa,Iso-C14:0 CoA Isotetradecanoyl-CoA + Diphosphate in the cytosol. fatty-acid--CoA ligase (ISO14) (EC 6.2.1.3), encoded by WP_000758418.1 or STBL196_RS0106270. MetaNetX MNXR27601.
- ATP + CoA + Fatty acid (Iso-C15:0) ⇌ AMP + fa3coa,Iso-C15:0 CoA Isopentadecanoyl-CoA + Diphosphate in the cytosol. fatty-acid--CoA ligase (ISO15) (EC 6.2.1.3), encoded by WP_000758418.1 or STBL196_RS0106270. MetaNetX MNXR27603.
- ATP + CoA + Fatty acid (iso-C16:0) ⇌ AMP + fa6coa,Iso-C16:0 CoA Isohexadecanoyl-CoA + Diphosphate in the cytosol. fatty-acid--CoA ligase (ISO16) (EC 6.2.1.3), encoded by STBL196_RS0106270 or WP_000758418.1. MetaNetX MNXR27604.
- ATP + CoA + Fatty acid (Iso-C17:0) ⇌ AMP + fa11coa, Iso-C17:0 CoA Isoheptadecanoyl-CoA + Diphosphate in the cytosol. fatty-acid--CoA ligase (ISO17) (EC 6.2.1.3), encoded by WP_000758418.1 or STBL196_RS0106270. MetaNetX MNXR27606.
- Acetoacetyl-CoA + H+ + NADH ⇌ (S)-3-hydroxybutanoyl-CoA(4-) + NAD+ in the cytosol. 3-hydroxyacyl-CoA dehydrogenase (acetoacetyl-CoA) (EC 1.1.1.35), encoded by (unknown gene and (STBL196_RS0116065 or STBL196_RS0112885)) or (STBL196_RS0116065 or STBL196_RS0112885). MetaNetX MNXR2899.
- (S)-3-hydroxybutanoyl-CoA(4-) ⇌ crotonoyl-CoA(4-) + H2O in the cytosol. 3-hydroxyacyl-CoA dehydratase (3-hydroxybutanoyl-CoA) (EC 4.2.1.17), encoded by STBL196_RS0116065 or STBL196_RS0112885. MetaNetX MNXR1863.
- 3-Oxohexanoyl-CoA + H+ + NADH ⇌ (S)-3-Hydroxyhexanoyl-CoA + NAD+ in the cytosol. 3-hydroxyacyl-CoA dehydrogenase (3-oxohexanoyl-CoA) (EC 1.1.1.35), encoded by (unknown gene and (STBL196_RS0112885 or STBL196_RS0116065)) or (STBL196_RS0112885 or STBL196_RS0116065). MetaNetX MNXR2901.
- 3-Oxooctanoyl-CoA + H+ + NADH ⇌ (S)-3-Hydroxyoctanoyl-CoA + NAD+ in the cytosol. 3-hydroxyacyl-CoA dehydrogenase (3-oxooctanoyl-CoA) (EC 1.1.1.35), encoded by ((STBL196_RS0112885 or STBL196_RS0116065) and unknown gene) or (STBL196_RS0112885 or STBL196_RS0116065). MetaNetX MNXR2902.
- (S)-3-Hydroxyoctanoyl-CoA ⇌ H2O + trans-Oct-2-enoyl-CoA in the cytosol. 3-hydroxyacyl-CoA dehydratase (3-hydroxyoctanoyl-CoA) (EC 4.2.1.17), encoded by STBL196_RS0116065 or STBL196_RS0112885. MetaNetX MNXR1867.
- 3-Oxodecanoyl-CoA + H+ + NADH ⇌ (S)-3-Hydroxydecanoyl-CoA + NAD+ in the cytosol. 3-hydroxyacyl-CoA dehydrogenase (3-oxodecanoyl-CoA) (EC 1.1.1.35), encoded by ((STBL196_RS0112885 or STBL196_RS0116065) and unknown gene) or (STBL196_RS0116065 or STBL196_RS0112885). MetaNetX MNXR2903.
- (S)-3-Hydroxydecanoyl-CoA ⇌ trans-Dec-2-enoyl-CoA + H2O in the cytosol. 3-hydroxyacyl-CoA dehydratase (3-hydroxydecanoyl-CoA) (EC 4.2.1.17), encoded by STBL196_RS0112885 or STBL196_RS0116065. MetaNetX MNXR1868.
- 3-Oxododecanoyl-CoA + H+ + NADH ⇌ (S)-3-Hydroxydodecanoyl-CoA + NAD+ in the cytosol. 3-hydroxyacyl-CoA dehydrogenase (3-oxododecanoyl-CoA) (EC 1.1.1.35), encoded by ((STBL196_RS0112885 or STBL196_RS0116065) and unknown gene) or (STBL196_RS0116065 or STBL196_RS0112885). MetaNetX MNXR2904.
- (S)-3-Hydroxydodecanoyl-CoA ⇌ trans-Dodec-2-enoyl-CoA + H2O in the cytosol. 3-hydroxyacyl-CoA dehydratase (3-hydroxydodecanoyl-CoA) (EC 4.2.1.17), encoded by STBL196_RS0116065 or STBL196_RS0112885. MetaNetX MNXR1869.
- 3-Oxotetradecanoyl-CoA + H+ + NADH ⇌ (S)-3-Hydroxytetradecanoyl-CoA + NAD+ in the cytosol. 3-hydroxyacyl-CoA dehydrogenase (3-oxotetradecanoyl-CoA) (EC 1.1.1.35), encoded by ((STBL196_RS0112885 or STBL196_RS0116065) and unknown gene) or (STBL196_RS0116065 or STBL196_RS0112885). MetaNetX MNXR2905.
- (S)-3-Hydroxytetradecanoyl-CoA ⇌ H2O + trans-Tetradec-2-enoyl-CoA in the cytosol. 3-hydroxyacyl-CoA dehydratase (3-hydroxytetradecanoyl-CoA) (EC 4.2.1.17), encoded by STBL196_RS0112885 or STBL196_RS0116065. MetaNetX MNXR1870.
- 3-oxopalmitoyl-CoA(4-) + H+ + NADH ⇌ (S)-3-Hydroxyhexadecanoyl-CoA + NAD+ in the cytosol. 3-hydroxyacyl-CoA dehydrogenase (3-oxohexadecanoyl-CoA) (EC 1.1.1.35), encoded by (unknown gene and (STBL196_RS0112885 or STBL196_RS0116065)) or (STBL196_RS0116065 or STBL196_RS0112885). MetaNetX MNXR2906.
- (S)-3-Hydroxyhexadecanoyl-CoA ⇌ H2O + trans-Hexadec-2-enoyl-CoA in the cytosol. 3-hydroxyacyl-CoA dehydratase (3-hydroxyhexadecanoyl-CoA) (EC 4.2.1.17), encoded by STBL196_RS0112885 or STBL196_RS0116065. MetaNetX MNXR1871.
- (3S)-3-Hydroxyadipyl-CoA + NAD+ → H+ + NADH + 3-Oxoadipyl-CoA in the cytosol. 3-hydroxyadipyl-CoA dehydrogenase (NADH) (EC 1.1.1.35), encoded by ((STBL196_RS0112885 or STBL196_RS0116065) and unknown gene) or (STBL196_RS0112885 or STBL196_RS0116065). MetaNetX MNXR60328.
- Acetyl-ACP + H+ + Malonyl-[acyl-carrier protein] → acyl carrier protein + Acetoacetyl-ACP + CO2 in the cytosol. beta-ketoacyl-ACP synthase (EC 2.3.1.41), encoded by (STBL196_RS0114945 and STBL196_RS0117145) or STBL196_RS0119265. MetaNetX MNXR83172.
- Acetoacetyl-ACP + H+ + NADPH ⇌ (3R)-3-Hydroxyacyl-[acyl-carrier protein] + NADP+ in the cytosol. 3-oxoacyl-[acyl-carrier-protein] reductase (n-C4:0) (EC 1.1.1.100), encoded by STBL196_RS0114955. MetaNetX MNXR74285.
- (3R)-3-Hydroxyacyl-[acyl-carrier protein] → But-2-enoyl-[acyl-carrier protein] + H2O in the cytosol. 3-hydroxyacyl-[acyl-carrier-protein] dehydratase (n-C4:0) (EC 4.2.1.59), no gene assigned. MetaNetX MNXR71008.
- But-2-enoyl-[acyl-carrier protein] + H+ + NADH → Butyryl-ACP (n-C4:0ACP) + NAD+ in the cytosol. enoyl-[acyl-carrier-protein] reductase (NADH) (n-C4:0) (EC 1.3.1.9), encoded by STBL196_RS0104495.
- Butyryl-ACP (n-C4:0ACP) + H+ + Malonyl-[acyl-carrier protein] → 3-Oxohexanoyl-[acyl-carrier protein] + acyl carrier protein + CO2 in the cytosol. 3-oxoacyl-[acyl-carrier-protein] synthase (n-C6:0) (EC 2.3.1.41), encoded by (STBL196_RS0117145 and STBL196_RS0114945) or STBL196_RS0119265. MetaNetX MNXR81385.
- 3-Oxohexanoyl-[acyl-carrier protein] + H+ + NADPH ⇌ (R)-3-Hydroxyhexanoyl-[acyl-carrier protein] + NADP+ in the cytosol. 3-oxoacyl-[acyl-carrier-protein] reductase (n-C6:0) (EC 1.1.1.100), encoded by STBL196_RS0114955. MetaNetX MNXR68190.
- (R)-3-Hydroxyhexanoyl-[acyl-carrier protein] → H2O + trans-Hex-2-enoyl-[acyl-carrier protein] in the cytosol. 3-hydroxyacyl-[acyl-carrier-protein] dehydratase (n-C6:0) (EC 4.2.1.59), no gene assigned. MetaNetX MNXR68177.
- H+ + NADH + trans-Hex-2-enoyl-[acyl-carrier protein] → Hexanoyl-ACP (n-C6:0ACP) + NAD+ in the cytosol. enoyl-[acyl-carrier-protein] reductase (NADH) (n-C6:0) (EC 1.3.1.9), encoded by STBL196_RS0104495. MetaNetX MNXR68780.
- H+ + Hexanoyl-ACP (n-C6:0ACP) + Malonyl-[acyl-carrier protein] → 3-Oxooctanoyl-[acyl-carrier protein] + acyl carrier protein + CO2 in the cytosol. 3-oxoacyl-[acyl-carrier-protein] synthase (n-C8:0) (EC 2.3.1.41), encoded by (STBL196_RS0114945 and STBL196_RS0117145) or STBL196_RS0119265. MetaNetX MNXR81386.
- 3-Oxooctanoyl-[acyl-carrier protein] + H+ + NADPH ⇌ (R)-3-Hydroxyoctanoyl-[acyl-carrier protein] + NADP+ in the cytosol. 3-oxoacyl-[acyl-carrier-protein] reductase (n-C8:0) (EC 1.1.1.100), encoded by STBL196_RS0114955. MetaNetX MNXR68191.
- (R)-3-Hydroxyoctanoyl-[acyl-carrier protein] → H2O + trans-Oct-2-enoyl-[acyl-carrier protein] in the cytosol. 3-hydroxyacyl-[acyl-carrier-protein] dehydratase (n-C8:0) (EC 4.2.1.59), no gene assigned. MetaNetX MNXR68178.
- H+ + NADH + trans-Oct-2-enoyl-[acyl-carrier protein] → NAD+ + Octanoyl-ACP (n-C8:0ACP) in the cytosol. enoyl-[acyl-carrier-protein] reductase (NADH) (n-C8:0) (EC 1.3.1.9), encoded by STBL196_RS0104495. MetaNetX MNXR68782.
- H+ + Malonyl-[acyl-carrier protein] + Octanoyl-ACP (n-C8:0ACP) → 3-Oxodecanoyl-[acyl-carrier protein] + acyl carrier protein + CO2 in the cytosol. 3-oxoacyl-[acyl-carrier-protein] synthase (n-C10:0) (EC 2.3.1.41), encoded by (STBL196_RS0117145 and STBL196_RS0114945) or STBL196_RS0119265. MetaNetX MNXR81380.
- 3-Oxodecanoyl-[acyl-carrier protein] + H+ + NADPH ⇌ (R)-3-Hydroxydecanoyl-[acyl-carrier protein] + NADP+ in the cytosol. 3-oxoacyl-[acyl-carrier-protein] reductase (n-C10:0) (EC 1.1.1.100), encoded by STBL196_RS0114955. MetaNetX MNXR68183.
- (R)-3-Hydroxydecanoyl-[acyl-carrier protein] → H2O + trans-Dec-2-enoyl-[acyl-carrier protein] in the cytosol. 3-hydroxyacyl-[acyl-carrier-protein] dehydratase (n-C10:0) (EC 4.2.1.59), no gene assigned. MetaNetX MNXR68167.
- H+ + NADH + trans-Dec-2-enoyl-[acyl-carrier protein] → Decanoyl-ACP (n-C10:0ACP) + NAD+ in the cytosol. enoyl-[acyl-carrier-protein] reductase (NADH) (n-C10:0) (EC 1.3.1.9), encoded by STBL196_RS0104495. MetaNetX MNXR68768.
- Decanoyl-ACP (n-C10:0ACP) + H+ + Malonyl-[acyl-carrier protein] → 3-Oxododecanoyl-[acyl-carrier protein] + acyl carrier protein + CO2 in the cytosol. 3-oxoacyl-[acyl-carrier-protein] synthase (n-C12:0) (EC 2.3.1.41), encoded by (STBL196_RS0114945 and STBL196_RS0117145) or STBL196_RS0119265. MetaNetX MNXR81381.
- 3-Oxododecanoyl-[acyl-carrier protein] + H+ + NADPH ⇌ (R)-3-Hydroxydodecanoyl-[acyl-carrier protein] + NADP+ in the cytosol. 3-oxoacyl-[acyl-carrier-protein] reductase (n-C12:0) (EC 1.1.1.100), encoded by STBL196_RS0114955. MetaNetX MNXR68184.
- (R)-3-Hydroxydodecanoyl-[acyl-carrier protein] → H2O + trans-Dodec-2-enoyl-[acyl-carrier protein] in the cytosol. 3-hydroxyacyl-[acyl-carrier-protein] dehydratase (n-C12:0) (EC 4.2.1.59), no gene assigned. MetaNetX MNXR68168.
- H+ + NADH + trans-Dodec-2-enoyl-[acyl-carrier protein] → Dodecanoyl-ACP (n-C12:0ACP) + NAD+ in the cytosol. enoyl-[acyl-carrier-protein] reductase (NADH) (n-C12:0) (EC 1.3.1.9), encoded by STBL196_RS0104495. MetaNetX MNXR68770.
- Dodecanoyl-ACP (n-C12:0ACP) + H+ + Malonyl-[acyl-carrier protein] → 3-Oxotetradecanoyl-[acyl-carrier protein] + acyl carrier protein + CO2 in the cytosol. 3-oxoacyl-[acyl-carrier-protein] synthase (n-C14:0) (EC 2.3.1.41), encoded by (STBL196_RS0117145 and STBL196_RS0114945) or STBL196_RS0119265. MetaNetX MNXR81382.
- 3-Oxotetradecanoyl-[acyl-carrier protein] + H+ + NADPH ⇌ (R)-3-Hydroxytetradecanoyl-[acyl-carrier protein] + NADP+ in the cytosol. 3-oxoacyl-[acyl-carrier-protein] reductase (n-C14:0) (EC 1.1.1.100), encoded by STBL196_RS0114955. MetaNetX MNXR68185.
- (R)-3-Hydroxytetradecanoyl-[acyl-carrier protein] → H2O + trans-Tetradec-2-enoyl-[acyl-carrier protein] in the cytosol. 3-hydroxyacyl-[acyl-carrier-protein] dehydratase (n-C14:0) (EC 4.2.1.59), no gene assigned. MetaNetX MNXR68170.
- H+ + NADH + trans-Tetradec-2-enoyl-[acyl-carrier protein] → Myristoyl-ACP (n-C14:0ACP) + NAD+ in the cytosol. enoyl-[acyl-carrier-protein] reductase (NADH) (n-C14:0) (EC 1.3.1.9), encoded by STBL196_RS0104495. MetaNetX MNXR68773.
- H+ + Malonyl-[acyl-carrier protein] + Myristoyl-ACP (n-C14:0ACP) → 3-Oxohexadecanoyl-[acyl-carrier protein] + acyl carrier protein + CO2 in the cytosol. 3-oxoacyl-[acyl-carrier-protein] synthase (n-C16:0) (EC 2.3.1.41), encoded by (STBL196_RS0114945 and STBL196_RS0117145) or STBL196_RS0119265. MetaNetX MNXR81383.
- 3-Oxohexadecanoyl-[acyl-carrier protein] + H+ + NADPH ⇌ R-3-hydroxypalmitoyl-[acyl-carrier protein] + NADP+ in the cytosol. 3-oxoacyl-[acyl-carrier-protein] reductase (n-C16:0) (EC 1.1.1.100), encoded by STBL196_RS0114955. MetaNetX MNXR68186.
- R-3-hydroxypalmitoyl-[acyl-carrier protein] → H2O + trans-Hexadec-2-enoyl-[acyl-carrier protein] in the cytosol. 3-hydroxyacyl-[acyl-carrier-protein] dehydratase (n-C16:0) (EC 4.2.1.59), no gene assigned. MetaNetX MNXR68172.
- H+ + NADH + trans-Hexadec-2-enoyl-[acyl-carrier protein] → NAD+ + Palmitoyl-ACP (n-C16:0ACP) in the cytosol. enoyl-[acyl-carrier-protein] reductase (NADH) (n-C16:0) (EC 1.3.1.9), encoded by STBL196_RS0104495. MetaNetX MNXR74372.
- H+ + Malonyl-[acyl-carrier protein] + Palmitoyl-ACP (n-C16:0ACP) → 3-Oxooctadecanoyl-[acyl-carrier protein] + acyl carrier protein + CO2 in the cytosol. 3-oxoacyl-[acyl-carrier-protein] synthase (n-C18:0) (EC 2.3.1.41), encoded by STBL196_RS0114945 and STBL196_RS0117145. MetaNetX MNXR79893.
- 3-Oxooctadecanoyl-[acyl-carrier protein] + H+ + NADPH ⇌ (R)-3-Hydroxyoctadecanoyl-[acyl-carrier protein] + NADP+ in the cytosol. 3-oxoacyl-[acyl-carrier-protein] reductase (n-C18:0) (EC 1.1.1.100), encoded by STBL196_RS0114955. MetaNetX MNXR27735.
- (R)-3-Hydroxyoctadecanoyl-[acyl-carrier protein] → H2O + trans-octadec-2-enoyl-[acyl-carrier protein] in the cytosol. 3-hydroxyacyl-[acyl-carrier-protein] dehydratase (n-C18:0) (EC 4.2.1.59), no gene assigned. MetaNetX MNXR27736.
- H+ + NADH + trans-octadec-2-enoyl-[acyl-carrier protein] → NAD+ + Octadecanoyl-ACP (n-C18:0ACP) in the cytosol. enoyl-[acyl-carrier-protein] reductase (NADH) (n-C18:0) (EC 1.3.1.9), encoded by STBL196_RS0104495. MetaNetX MNXR27738.
- docosanoylcoa + H2O ⇌ CoA + Behenic acid + H+ in the cytosol. Palmitoyl Coenzyme A Hydrolase, encoded by STBL196_RS0111955 or WP_000425481.1. MetaNetX MNXR103463.
- H2O + tetracosanoyl-CoA (n-C24:0CoA) ⇌ CoA + H+ + lignocerate in the cytosol. Palmitoyl Coenzyme A Hydrolase (EC 3.1.2.2), encoded by STBL196_RS0111955 or WP_000425481.1.
- H2O + nervonyl coenzyme A ⇌ CoA + H+ + nervonate in the cytosol. RE3237, encoded by WP_000425481.1 or STBL196_RS0111955. MetaNetX MNXR103843.
- 11-cis-eicosenoyl-CoA + H2O ⇌ Eicosenoic acid + CoA + H+ in the cytosol. RE3238, encoded by WP_000425481.1 or STBL196_RS0111955. MetaNetX MNXR103844.
- cis-13-docosenoyl-CoA + H2O ⇌ CoA + docosenoic acid (C22:1) + H+ in the cytosol. RE3239, encoded by STBL196_RS0111955 or WP_000425481.1. MetaNetX MNXR103845.

Subsystem: Fatty acid synthesis